Glycerolipid metabolism in Bifidobacterium adolescentis (metagenomic species pangenome msp_0263)
Subsystem of Gut microbiome atlas model msp_0263, a genome-scale metabolic model of Bifidobacterium adolescentis (metagenomic species pangenome msp_0263). It holds 11 reactions.
The model file names no subsystems; reactions are grouped by the subsystem or pathway that their identifiers have in BiGG, VMH, KEGG or MetaCyc, so a group may be only a fragment of its pathway.

1. Glycerol:NAD+ oxidoreductase (rxn00763), EC 1.1.1.1, 1.1.1.2, 1.1.1.21, 1.1.1.72
   NADH + H+ + D-Glyceraldehyde => NAD + Glycerol  (cytosol)

2. Glycerol:NADP+ oxidoreductase (rxn00765), EC 1.1.1.1, 1.1.1.2, 1.1.1.21, 1.1.1.72
   NADPH + H+ + D-Glyceraldehyde => NADP + Glycerol  (cytosol)

3. acyl-CoA:sn-glycerol-3-phosphate 1-O-acyltransferase (rxn05901), EC 2.3.1.15
   Glycerol-3-phosphate + Acyl-CoA => CoA + 1-Acyl-sn-glycerol 3-phosphate  (cytosol)

4. 1-acylglycerol-3-phosphate O-acyltransferase (rxn06140), EC 2.3.1.51
   1-Acyl-sn-glycerol 3-phosphate + Acyl-CoA => CoA + 1,2-diacyl-sn-glycerol 3-phosphate  (cytosol)

5. Phosphatidylglycerol:membrane-derived-oligosaccharide-D-glucose (rxn06850), EC 2.7.8.20
   Phosphatidylglycerol + Diglucosyl-diacylglycerol <=> 1,2-Diacyl-sn-glycerol + Glycerophosphoglycoglycerolipid  (cytosol)

6. ATP:1,2-diacylglycerol 3-phosphotransferase (rxn06139), EC 2.7.1.107
   ATP + 1,2-Diacyl-sn-glycerol => ADP + 1,2-diacyl-sn-glycerol 3-phosphate  (cytosol)

7. 1,2-Diacyl-sn-glycerol acylhydrolase (rxn06217), EC 3.1.1.3, 3.1.1.79
   H2O + 1,2-Diacyl-sn-glycerol => Carboxylic acid + H+ + Glyceride  (cytosol)

8. Glycerol-ester acylhydrolase (rxn00983), EC 3.1.1.23, 3.1.1.79
   H2O + Glyceride => Carboxylic acid + H+ + Glycerol  (cytosol)

9. UDPglucose:1,2-diacylglycerol 3-D-glucosyltransferase (rxn06219), EC 2.4.1.157
   UDP-glucose + 1,2-Diacyl-sn-glycerol <=> UDP + Glcbeta1->3acyl2Gro  (cytosol)

10. UDP-sulfoquinovose:diacylglycerol alpha-D-sulfoquinovosyltransferase (rxn07172), EC 2.4.1.-
   UDP-6-sulfoquinovose + 1,2-Diacyl-sn-glycerol <=> UDP + SQDG  (cytosol)

11. Digalactosyl-diacylglycerol galactohydrolase (rxn11609), EC 3.2.1.22
   H2O + DGDG => Galactose + MGDG  (cytosol)